Cardiolipin Biosynthesis CL(18:1(9Z)/14:0/18:1(9Z)/20:5(5Z,8Z,11Z,14Z,17Z)) (SMP0651790)

Organism: Rattus norvegicus
Category: Metabolite Pathway / Metabolic
Propagated by homology from SMP0213909

Description:
Cardiolipin (CL) is an important component of the inner mitochondrial membrane where it constitutes about 20% of the total lipid composition. It is essential for the optimal function of numerous enzymes that are involved in mitochondrial energy metabolism (Wikipedia). Cardiolipin biosynthesis occurs mainly in the mitochondria, but there also exists an alternative synthesis route for CDP-diacylglycerol that takes place in the endoplasmic reticulum. This second route may supplement this pathway. All membrane-localized enzymes are coloured dark green in the image. First, dihydroxyacetone phosphate (or glycerone phosphate) from glycolysis is used by the cytosolic enzyme glycerol-3-phosphate dehydrogenase [NAD(+)] to synthesize sn-glycerol 3-phosphate. Second, the mitochondrial outer membrane enzyme glycerol-3-phosphate acyltransferase esterifies an acyl-group to the sn-1 position of sn-glycerol 3-phosphate to form 1-acyl-sn-glycerol 3-phosphate (lysophosphatidic acid or LPA). Third, the enzyme 1-acyl-sn-glycerol-3-phosphate acyltransferase converts LPA into phosphatidic acid (PA or 1,2-diacyl-sn-glycerol 3-phosphate) by esterifying an acyl-group to the sn-2 position of the glycerol backbone. PA is then transferred to the inner mitochondrial membrane to continue cardiolipin synthesis. Fourth, magnesium-dependent phosphatidate cytidylyltransferase catalyzes the conversion of PA into CDP-diacylglycerol. Fifth, CDP-diacylglycerol--glycerol-3-phosphate 3-phosphatidyltransferase synthesizes phosphatidylglycerophosphate (PGP). Sixth, phosphatidylglycerophosphatase and protein-tyrosine phosphatase dephosphorylates PGP to form phosphatidylglycerol (PG). Last, cardiolipin synthase catalyzes the synthesis of cardiolipin by transferring a phosphatidyl group from a second CDP-diacylglycerol to PG. It requires a divalent metal cation cofactor.

References:
PMID 15057822, PMID 22673903, PMID 15489334, PMID 15632090